One subsystem of P3_A12 (Mvgnu/glyclact), a genome-scale metabolic model of an organism or community that the file does not name: 5 reactions and 6 genes.
The model file names no subsystems; reactions are grouped by the subsystem or pathway that their identifiers have in BiGG, VMH, KEGG or MetaCyc, so a group may be only a fragment of its pathway.

1. CELLBpts_2
   Cellobiose [extracellular space] + 2 H+ [cytosol] + Phosphoenolpyruvate [cytosol] → Cellobiose 6 phosphate C12H21O14P [cytosol] + Pyruvate [cytosol]
   Genes: GMKJHAEL_00314 or (GMKJHAEL_01542 and GMKJHAEL_01543)

2. GLCADpts
   Alpha D-glucose [extracellular space] + Phosphoenolpyruvate [cytosol] → Alpha-D-glucose 6 phosphate [cytosol] + Pyruvate [cytosol]
   Genes: GMKJHAEL_00052

3. MAN6Gpts
   H2O [cytosol] + 2(alpha-D-Mannosyl-6-phosphate)-D-glycerate [extracellular space] + Phosphoenolpyruvate [cytosol] → 3 H+ [cytosol] + 2(alpha-D-Mannosyl-6-phosphate)-D-glycerate [cytosol] + Phosphate [cytosol] + Pyruvate [cytosol]

4. D-sorbitol transport via PEP:Pyr PTS
   Phosphoenolpyruvate [cytosol] + D-Sorbitol [extracellular space] → Pyruvate [cytosol] + D-Sorbitol 6-phosphate [cytosol]
   Genes: GMKJHAEL_00450 and GMKJHAEL_00451

5. UACCpts
   H2O [cytosol] + Phosphoenolpyruvate [cytosol] + UDP-N-acetyl-3-O-(1-carboxyvinyl)-D-glucosamine [extracellular space] → 3 H+ [cytosol] + Phosphate [cytosol] + Pyruvate [cytosol] + UDP-N-acetyl-3-O-(1-carboxyvinyl)-D-glucosamine [cytosol]

Subsystem: PEP-dependent transporter